One subsystem of Model Exported from COBRA Toolbox (hongzhonglu/yeast_GEM_multi_omics_analysis), a genome-scale metabolic model of Saccharomyces cerevisiae S288C: 19 reactions and 10 genes.

1. 2-aceto-2-hydroxybutanoate synthase
   2-oxobutanoate + H+ + pyruvate => (S)-2-acetyl-2-hydroxybutanoate + CO2  (cytoplasm)
   Genes: (ILV6 [YCL009C] and ILV2 [YMR108W]) or ILV2 [YMR108W]

2. ketol-acid reductoisomerase (2-aceto-2-hydroxybutanoate)
   (S)-2-acetyl-2-hydroxybutanoate + H+ + NADPH => (2R,3R)-2,3-dihydroxy-3-methylpentanoate + NADP(+)  (cytoplasm)
   Genes: ILV5 [YLR355C]

3. dihydroxy-acid dehydratase (2,3-dihydroxy-3-methylpentanoate)
   (2R,3R)-2,3-dihydroxy-3-methylpentanoate => (S)-3-methyl-2-oxopentanoate + H2O  (cytoplasm)
   Genes: ILV3 [YJR016C]

4. isoleucine transaminase
   2-oxoglutarate + L-isoleucine <=> (S)-3-methyl-2-oxopentanoate + L-glutamate  (cytoplasm)
   Genes: BAT1 [YHR208W]

5. leucine transaminase
   2-oxoglutarate + L-leucine <=> 4-methyl-2-oxopentanoate + L-glutamate  (cytoplasm)
   Genes: BAT1 [YHR208W]

6. valine transaminase, mitochondiral
   2-oxoglutarate + L-valine <=> 3-methyl-2-oxobutanoate + L-glutamate  (cytoplasm)
   Genes: BAT1 [YHR208W]

7. 2-isopropylmalate synthase
   3-methyl-2-oxobutanoate + acetyl-CoA + H2O => 2-isopropylmalate + CoA + H+  (cytoplasm)
   Genes: LEU4 [YNL104C]

8. 2-isopropylmalate synthase
   3-methyl-2-oxobutanoate + acetyl-CoA + H2O => 2-isopropylmalate + CoA + H+  (cytoplasm)
   Genes: LEU4 [YNL104C] or LEU9 [YOR108W]

9. 2-isopropylmalate hydratase
   2-isopropylmaleic acid + H2O <=> 2-isopropylmalate  (cytoplasm)
   Genes: LEU1 [YGL009C]

10. 2-oxo-4-methyl-3-carboxypentanoate decarboxylation
   (2S)-2-isopropyl-3-oxosuccinate + H+ => 4-methyl-2-oxopentanoate + CO2  (cytoplasm)

11. 3-isopropylmalate dehydratase
   (2R,3S)-3-isopropylmalate <=> 2-isopropylmaleic acid + H2O  (cytoplasm)
   Genes: LEU1 [YGL009C]

12. 3-isopropylmalate dehydrogenase
   (2R,3S)-3-isopropylmalate + NAD => (2S)-2-isopropyl-3-oxosuccinate + H+ + NADH  (cytoplasm)
   Genes: LEU2 [YCL018W]

13. 2-oxo-4-methyl-3-carboxypentanoate decarboxylation
   (2S)-2-isopropyl-3-oxosuccinate + H+ => 4-methyl-2-oxopentanoate + CO2  (cytoplasm)

14. leucine transaminase
   2-oxoglutarate + L-leucine <=> 4-methyl-2-oxopentanoate + L-glutamate  (cytoplasm)
   Genes: BAT2 [YJR148W]

15. isoleucine transaminase
   2-oxoglutarate + L-isoleucine <=> (S)-3-methyl-2-oxopentanoate + L-glutamate  (cytoplasm)
   Genes: BAT2 [YJR148W]

16. acetolactate synthase
   H+ + 2 pyruvate => 2-acetyllactic acid + CO2  (cytoplasm)
   Genes: (ILV6 [YCL009C] and ILV2 [YMR108W]) or ILV2 [YMR108W]

17. acetohydroxy acid isomeroreductase
   2-acetyllactic acid + H+ + NADPH => (R)-2,3-dihydroxy-3-methylbutanoate + NADP(+)  (cytoplasm)
   Genes: ILV5 [YLR355C]

18. dihydroxy-acid dehydratase (2,3-dihydroxy-3-methylbutanoate)
   (R)-2,3-dihydroxy-3-methylbutanoate => 3-methyl-2-oxobutanoate + H2O  (cytoplasm)
   Genes: ILV3 [YJR016C]

19. (2R,3S)-3-methylmalate:NAD+ oxidoreductase
   NAD + (2R,3S)-3-methylmalate => 2-oxobutanoate + CO2 + NADH  (cytoplasm)
   Note: metabolites observed in metabolomics data (PR #156)

Subsystem: Valine, leucine and isoleucine metabolism